# Cardiolipin Biosynthesis CL(a-13:0/a-13:0/i-12:0/18:2(9Z,11Z))[rac] (SMP0356264)

Organism: Homo sapiens
Category: Metabolite Pathway / Metabolic

## Reactions among these elements
1. Dihydroxyacetone phosphate + NADH => Glycerol 3-phosphate + NAD; catalysed by Glycerol-3-phosphate dehydrogenase [NAD(+)], cytoplasmic (GPD1)
2. Anteisotridecanoyl-CoA + Glycerol 3-phosphate => Coenzyme A + LysoPA(a-13:0/0:0); catalysed by Glycerol-3-phosphate acyltransferase (GPAM)
3. LysoPA(a-13:0/0:0) + Anteisotridecanoyl-CoA => PA(a-13:0/a-13:0) + Coenzyme A; catalysed by 1-Acyl-sn-glycerol-3-phosphate acyltransferase epsilon (AGPAT5)
4. Cytidine triphosphate + PA(a-13:0/a-13:0) => Pyrophosphate + CDP-DG(a-13:0/a-13:0); catalysed by Phosphatidate cytidylyltransferase 2 (CDS2)
5. CDP-DG(a-13:0/a-13:0) + Glycerol 3-phosphate => PGP(a-13:0/a-13:0) + Cytidine monophosphate; catalysed by CDP-diacylglycerol--glycerol-3-phosphate 3-phosphatidyltransferase, mitochondrial (PGS1)

## Proteins
Glycerol-3-phosphate dehydrogenase [NAD(+)], cytoplasmic (GPD1, P21695); 1-Acyl-sn-glycerol-3-phosphate acyltransferase epsilon (AGPAT5, Q9NUQ2); Phosphatidate cytidylyltransferase 2 (CDS2, O95674); CDP-diacylglycerol--glycerol-3-phosphate 3-phosphatidyltransferase, mitochondrial (PGS1, Q32NB8); Phosphatidylglycerophosphatase and protein-tyrosine phosphatase 1 (PTPMT1, Q8WUK0); Cardiolipin synthase (CRLS1, Q9UJA2); Glycerol-3-phosphate acyltransferase

## Genes in the diagram
GPAM

## Metabolites
Anteisotridecanoyl-CoA; CDP-DG(a-13:0/a-13:0); CDP-DG(i-12:0/18:2(9Z,11Z)); Coenzyme A; Cytidine monophosphate; Cytidine triphosphate; Dihydroxyacetone phosphate; Glycerol 3-phosphate; Hydrogen Ion; LysoPA(a-13:0/0:0); NAD; NADH; PA(a-13:0/a-13:0); PG(16:0/16:0); PGP(a-13:0/a-13:0); Phosphate; Pyrophosphate; Water

## Summary
Cardiolipin (CL) is an important component of the inner mitochondrial membrane where it constitutes about 20% of the total lipid composition. It is essential for the optimal function of numerous enzymes that are involved in mitochondrial energy metabolism (Wikipedia). Cardiolipin biosynthesis occurs mainly in the mitochondria, but there also exists an alternative synthesis route for CDP-diacylglycerol that takes place in the endoplasmic reticulum. This second route may supplement this pathway. All membrane-localized enzymes are coloured dark green in the image. First, dihydroxyacetone phosphate (or glycerone phosphate) from glycolysis is used by the cytosolic enzyme glycerol-3-phosphate dehydrogenase [NAD(+)] to synthesize sn-glycerol 3-phosphate. Second, the mitochondrial outer membrane enzyme glycerol-3-phosphate acyltransferase esterifies an acyl-group to the sn-1 position of sn-glycerol 3-phosphate to form 1-acyl-sn-glycerol 3-phosphate (lysophosphatidic acid or LPA). Third, the enzyme 1-acyl-sn-glycerol-3-phosphate acyltransferase converts LPA into phosphatidic acid (PA or 1,2-diacyl-sn-glycerol 3-phosphate) by esterifying an acyl-group to the sn-2 position of the glycerol backbone. PA is then transferred to the inner mitochondrial membrane to continue cardiolipin synthesis. Fourth, magnesium-dependent phosphatidate cytidylyltransferase catalyzes the conversion of PA into CDP-diacylglycerol. Fifth, CDP-diacylglycerol--glycerol-3-phosphate 3-phosphatidyltransferase synthesizes phosphatidylglycerophosphate (PGP). Sixth, phosphatidylglycerophosphatase and protein-tyrosine phosphatase dephosphorylates PGP to form phosphatidylglycerol (PG). Last, cardiolipin synthase catalyzes the synthesis of cardiolipin by transferring a phosphatidyl group from a second CDP-diacylglycerol to PG. It requires a divalent metal cation cofactor.

## References
PMID 16678169, PMID 21173190, PMID 22409430, PMID 16460752, PMID 24549054, PMID 7772607, PMID 14702039, PMID 17974005